Cell Envelope Biosynthesis in an organism or community that the file does not name
Subsystem of GintestinalisAssemblageEP15 (maureencarey/paradigm), a genome-scale metabolic model of an organism or community that the file does not name. It holds 55 reactions and 6 genes.
The model file names no subsystems; reactions are grouped by the subsystem or pathway that their identifiers have in BiGG, VMH, KEGG or MetaCyc, so a group may be only a fragment of its pathway.

1. UTP-glucose-1-phosphate uridylyltransferase (irreversible) (GALUi), EC 2.7.7.64, 2.7.7.9
   D-Glucose 1-phosphate + H+ + UTP => Diphosphate + UDPglucose  (cytoplasm)
   Genes: GLP15_3947-t26_1-p1

2. Phosphoglucosamine mutase (PGAMT), EC 5.4.2.10
   D-Glucosamine 1-phosphate => D-Glucosamine 6-phosphate  (cytoplasm)
   Genes: GLP15_1937-t26_1-p1

3. UDP-N-acetylglucosamine:undecaprenylphosphate N-acetylglucosamine -1-phosphate transferase (ACGAMT)
   UDP-N-acetyl-D-glucosamine + Undecaprenyl phosphate => UMP + Undecaprenyl diphospho N-acetyl-glucosamine  (cytoplasm)
   Genes: GLP15_730-t26_1-p1

4. Enoyl-[acyl-carrier-protein] reductase (NADH) (n-C4:0) (EAR40x), EC 2.3.1.-
   But-2-enoyl-[acyl-carrier protein] + H+ + Nicotinamide adenine dinucleotide - reduced => Butyryl-ACP (n-C4:0ACP) + Nicotinamide adenine dinucleotide  (cytoplasm)

5. 3-oxoacyl-[acyl-carrier-protein] reductase (n-C16:0) (3OAR160), EC 1.1.1.100, 2.3.1.-, 2.3.1.85, 2.3.1.86
   3-Oxohexadecanoyl-[acyl-carrier protein] + H+ + Nicotinamide adenine dinucleotide phosphate - reduced => R-3-hydroxypalmitoyl-[acyl-carrier protein] + Nicotinamide adenine dinucleotide phosphate  (cytoplasm)

6. 3-hydroxyacyl-[acyl-carrier-protein] dehydratase (n-C16:0) (3HAD160), EC 2.3.1.85, 2.3.1.86, 2.3.1.-, 4.2.1.59, 4.2.1.61
   R-3-hydroxypalmitoyl-[acyl-carrier protein] => H2O + Trans-Hexadec-2-enoyl-[acyl-carrier protein]  (cytoplasm)

7. Enoyl-[acyl-carrier-protein] reductase (NADPH) (n-C16:0) (EAR160y), EC 1.3.1.10
   H+ + Nicotinamide adenine dinucleotide phosphate - reduced + Trans-Hexadec-2-enoyl-[acyl-carrier protein] => Nicotinamide adenine dinucleotide phosphate + Palmitoyl-ACP (n-C16:0ACP)  (cytoplasm)

8. Fatty-acyl-ACP hydrolase (FA160ACPHi), EC 3.1.2.14
   H2O + Palmitoyl-ACP (n-C16:0ACP) => Acyl carrier protein + H+ + Hexadecanoate (n-C16:0)  (cytoplasm)

9. Acyl-[acyl-carrier-protein] synthetase  (n-C18:1) (AACPS5)
   Acyl carrier protein + ATP + Octadecenoate (n-C18:1) => AMP + Cis-octadec-11-enoyl-[acyl-carrier protein] (n-C18:1) + Diphosphate  (cytoplasm)
   Genes: GLP15_2620-t26_1-p1 or GLP15_2964-t26_1-p1 or GLP15_4443-t26_1-p1

10. Acyl-[acyl-carrier-protein] synthetase  (n-C18:0) (AACPS6), EC 6.2.1.20
   Acyl carrier protein + ATP + Octadecanoate (n-C18:0) => AMP + Octadecanoyl-ACP (n-C18:0ACP) + Diphosphate  (cytoplasm)
   Genes: GLP15_2620-t26_1-p1 or GLP15_2964-t26_1-p1 or GLP15_4443-t26_1-p1

11. Acyl-[acyl-carrier-protein] synthetase  (n-C8:0) (AACPS9), EC 6.2.1.
   Acyl carrier protein + ATP + Octanoate (n-C8:0) => AMP + Octanoyl-ACP (n-C8:0ACP) + Diphosphate  (cytoplasm)
   Genes: GLP15_2620-t26_1-p1 or GLP15_2964-t26_1-p1 or GLP15_4443-t26_1-p1

12. Acyl-[acyl-carrier-protein] synthetase (n-C14:0) (AACPS1), EC 6.2.1.20
   Acyl carrier protein + ATP + Tetradecanoate (n-C14:0) => AMP + Myristoyl-ACP (n-C14:0ACP) + Diphosphate  (cytoplasm)
   Genes: GLP15_2620-t26_1-p1 or GLP15_2964-t26_1-p1 or GLP15_4443-t26_1-p1

13. Acyl-[acyl-carrier-protein] synthetase  (n-C16:0) (AACPS3), EC 6.2.1.20
   Acyl carrier protein + ATP + Hexadecanoate (n-C16:0) => AMP + Palmitoyl-ACP (n-C16:0ACP) + Diphosphate  (cytoplasm)
   Genes: GLP15_2620-t26_1-p1 or GLP15_2964-t26_1-p1 or GLP15_4443-t26_1-p1

14. Acyl-[acyl-carrier-protein] synthetase  (n-C16:1) (AACPS4)
   Acyl carrier protein + ATP + Hexadecenoate (n-C16:1) => AMP + Cis-hexadec-9-enoyl-[acyl-carrier protein] (n-C16:1) + Diphosphate  (cytoplasm)
   Genes: GLP15_2620-t26_1-p1 or GLP15_2964-t26_1-p1 or GLP15_4443-t26_1-p1

15. 3-oxoacyl-[acyl-carrier-protein] synthase (n-C18:1) (3OAS181), EC 2.3.1.179
   H+ + Cis-hexadec-9-enoyl-[acyl-carrier protein] (n-C16:1) + Malonyl-[acyl-carrier protein] => 3-oxo-cis-vacc-11-enoyl-[acyl-carrier protein] + Acyl carrier protein + CO2  (cytoplasm)

16. Acyl-[acyl-carrier-protein] synthetase  (n-C12:0) (AACPS7), EC 6.2.1.
   Acyl carrier protein + ATP + Dodecanoate (n-C12:0) => AMP + Dodecanoyl-ACP (n-C12:0ACP) + Diphosphate  (cytoplasm)
   Genes: GLP15_2620-t26_1-p1 or GLP15_2964-t26_1-p1 or GLP15_4443-t26_1-p1

17. Acyl-[acyl-carrier-protein] synthetase  (n-C14:1) (AACPS2), EC 6.2.1.20
   Acyl carrier protein + ATP + Tetradecenoate (n-C14:1) => AMP + Diphosphate + Cis-tetradec-7-enoyl-[acyl-carrier protein] (n-C14:1)  (cytoplasm)
   Genes: GLP15_2620-t26_1-p1 or GLP15_2964-t26_1-p1 or GLP15_4443-t26_1-p1

18. Acyl-[acyl-carrier-protein] synthetase  (n-C10:0) (AACPS8), EC 6.2.1.20
   Acyl carrier protein + ATP + Decanoate (n-C10:0) => AMP + Decanoyl-ACP (n-C10:0ACP) + Diphosphate  (cytoplasm)
   Genes: GLP15_2620-t26_1-p1 or GLP15_2964-t26_1-p1 or GLP15_4443-t26_1-p1

19. Enoyl-[acyl-carrier-protein] reductase (NADH) (n-C16:0) (EAR160x), EC 1.3.1.9
   H+ + Nicotinamide adenine dinucleotide - reduced + Trans-Hexadec-2-enoyl-[acyl-carrier protein] => Nicotinamide adenine dinucleotide + Palmitoyl-ACP (n-C16:0ACP)  (cytoplasm)

20. 3-oxoacyl-[acyl-carrier-protein] reductase (n-C6:0) (3OAR60), EC 1.1.1.100, 2.3.1.-, 2.3.1.85, 2.3.1.86
   3-Oxohexanoyl-[acyl-carrier protein] + H+ + Nicotinamide adenine dinucleotide phosphate - reduced => (R)-3-Hydroxyhexanoyl-[acyl-carrier protein] + Nicotinamide adenine dinucleotide phosphate  (cytoplasm)

21. 3-hydroxyacyl-[acyl-carrier-protein] dehydratase (n-C6:0) (3HAD60), EC 4.2.1.58, 2.3.1.85, 2.3.1.86, 2.3.1.-, 4.2.1.59
   (R)-3-Hydroxyhexanoyl-[acyl-carrier protein] => H2O + Trans-Hex-2-enoyl-[acyl-carrier protein]  (cytoplasm)

22. Enoyl-[acyl-carrier-protein] reductase (NADH) (n-C6:0) (EAR60x), EC 2.3.1.-
   H+ + Nicotinamide adenine dinucleotide - reduced + Trans-Hex-2-enoyl-[acyl-carrier protein] => Hexanoyl-ACP (n-C6:0ACP) + Nicotinamide adenine dinucleotide  (cytoplasm)

23. Enoyl-[acyl-carrier-protein] reductase (NADPH) (n-C6:0) (EAR60y), EC 2.3.1.86
   H+ + Nicotinamide adenine dinucleotide phosphate - reduced + Trans-Hex-2-enoyl-[acyl-carrier protein] => Hexanoyl-ACP (n-C6:0ACP) + Nicotinamide adenine dinucleotide phosphate  (cytoplasm)

24. 3-oxoacyl-[acyl-carrier-protein] reductase (n-C8:0) (3OAR80), EC 1.1.1.100, 2.3.1.-, 2.3.1.85, 2.3.1.86
   3-Oxooctanoyl-[acyl-carrier protein] + H+ + Nicotinamide adenine dinucleotide phosphate - reduced => (R)-3-Hydroxyoctanoyl-[acyl-carrier protein] + Nicotinamide adenine dinucleotide phosphate  (cytoplasm)

25. 3-hydroxyacyl-[acyl-carrier-protein] dehydratase (n-C8:0) (3HAD80), EC 4.2.1.58, 2.3.1.85, 2.3.1.86, 2.3.1.-, 4.2.1.59, 4.2.1.61
   (R)-3-Hydroxyoctanoyl-[acyl-carrier protein] => H2O + Trans-Oct-2-enoyl-[acyl-carrier protein]  (cytoplasm)

26. Enoyl-[acyl-carrier-protein] reductase (NADPH) (n-C8:0) (EAR80y), EC 2.3.1.86
   H+ + Nicotinamide adenine dinucleotide phosphate - reduced + Trans-Oct-2-enoyl-[acyl-carrier protein] => Nicotinamide adenine dinucleotide phosphate + Octanoyl-ACP (n-C8:0ACP)  (cytoplasm)

27. Enoyl-[acyl-carrier-protein] reductase (NADH) (n-C8:0) (EAR80x), EC 2.3.1.-
   H+ + Nicotinamide adenine dinucleotide - reduced + Trans-Oct-2-enoyl-[acyl-carrier protein] => Nicotinamide adenine dinucleotide + Octanoyl-ACP (n-C8:0ACP)  (cytoplasm)

28. 3-oxoacyl-[acyl-carrier-protein] reductase (n-C10:0) (3OAR100), EC 1.1.1.100, 2.3.1.-, 2.3.1.85, 2.3.1.86
   3-Oxodecanoyl-[acyl-carrier protein] + H+ + Nicotinamide adenine dinucleotide phosphate - reduced => (R)-3-Hydroxydecanoyl-[acyl-carrier protein] + Nicotinamide adenine dinucleotide phosphate  (cytoplasm)

29. 3-hydroxyacyl-[acyl-carrier-protein] dehydratase (n-C10:0) (3HAD100), EC 4.2.1.58, 2.3.1.85, 2.3.1.86, 4.2.1.60, 2.3.1.-, 4.2.1.59, 4.2.1.61
   (R)-3-Hydroxydecanoyl-[acyl-carrier protein] => H2O + Trans-Dec-2-enoyl-[acyl-carrier protein]  (cytoplasm)

30. Enoyl-[acyl-carrier-protein] reductase (NADH) (n-C10:0) (EAR100x), EC 2.3.1.-
   H+ + Nicotinamide adenine dinucleotide - reduced + Trans-Dec-2-enoyl-[acyl-carrier protein] => Decanoyl-ACP (n-C10:0ACP) + Nicotinamide adenine dinucleotide  (cytoplasm)

31. Enoyl-[acyl-carrier-protein] reductase (NADPH) (n-C10:0) (EAR100y), EC 2.3.1.86
   H+ + Nicotinamide adenine dinucleotide phosphate - reduced + Trans-Dec-2-enoyl-[acyl-carrier protein] => Decanoyl-ACP (n-C10:0ACP) + Nicotinamide adenine dinucleotide phosphate  (cytoplasm)

32. 3-oxoacyl-[acyl-carrier-protein] reductase (n-C12:0) (3OAR120), EC 1.1.1.100, 2.3.1.-, 2.3.1.85, 2.3.1.86
   3-Oxododecanoyl-[acyl-carrier protein] + H+ + Nicotinamide adenine dinucleotide phosphate - reduced => (R)-3-Hydroxydodecanoyl-[acyl-carrier protein] + Nicotinamide adenine dinucleotide phosphate  (cytoplasm)

33. 3-hydroxyacyl-[acyl-carrier-protein] dehydratase (n-C12:0) (3HAD120), EC 4.2.1.58, 2.3.1.85, 2.3.1.86, 4.2.1.60, 2.3.1.-, 4.2.1.59, 4.2.1.61
   (R)-3-Hydroxydodecanoyl-[acyl-carrier protein] => H2O + Trans-Dodec-2-enoyl-[acyl-carrier protein]  (cytoplasm)

34. Enoyl-[acyl-carrier-protein] reductase (NADH) (n-C12:0) (EAR120x), EC 2.3.1.-
   H+ + Nicotinamide adenine dinucleotide - reduced + Trans-Dodec-2-enoyl-[acyl-carrier protein] => Dodecanoyl-ACP (n-C12:0ACP) + Nicotinamide adenine dinucleotide  (cytoplasm)

35. Enoyl-[acyl-carrier-protein] reductase (NADPH) (n-C12:0) (EAR120y), EC 2.3.1.86
   H+ + Nicotinamide adenine dinucleotide phosphate - reduced + Trans-Dodec-2-enoyl-[acyl-carrier protein] => Dodecanoyl-ACP (n-C12:0ACP) + Nicotinamide adenine dinucleotide phosphate  (cytoplasm)

36. 3-oxoacyl-[acyl-carrier-protein] reductase (n-C14:0) (3OAR140), EC 1.1.1.100, 2.3.1.-, 2.3.1.85, 2.3.1.86
   3-Oxotetradecanoyl-[acyl-carrier protein] + H+ + Nicotinamide adenine dinucleotide phosphate - reduced => (R)-3-Hydroxytetradecanoyl-[acyl-carrier protein] + Nicotinamide adenine dinucleotide phosphate  (cytoplasm)

37. 3-hydroxyacyl-[acyl-carrier-protein] dehydratase (n-C14:0) (3HAD140), EC 2.3.1.85, 2.3.1.86, 2.3.1.-, 4.2.1.59, 4.2.1.61
   (R)-3-Hydroxytetradecanoyl-[acyl-carrier protein] => H2O + Trans-Tetradec-2-enoyl-[acyl-carrier protein]  (cytoplasm)

38. Enoyl-[acyl-carrier-protein] reductase (NADPH) (n-C14:0) (EAR140y), EC 2.3.1.86
   H+ + Nicotinamide adenine dinucleotide phosphate - reduced + Trans-Tetradec-2-enoyl-[acyl-carrier protein] => Myristoyl-ACP (n-C14:0ACP) + Nicotinamide adenine dinucleotide phosphate  (cytoplasm)

39. Enoyl-[acyl-carrier-protein] reductase (NADH) (n-C14:0) (EAR140x), EC 2.3.1.-
   H+ + Nicotinamide adenine dinucleotide - reduced + Trans-Tetradec-2-enoyl-[acyl-carrier protein] => Myristoyl-ACP (n-C14:0ACP) + Nicotinamide adenine dinucleotide  (cytoplasm)

40. 3-hydroxyacyl-[acyl-carrier-protein] dehydratase (n-C18:1) (3HAD181), EC 4.2.1.61
   (R)-3-hydroxy-cis-vacc-11-enoyl-[acyl-carrier protein] => H2O + Trans-3-cis-11-vacceoyl-[acyl-carrier protein]  (cytoplasm)

41. Enoyl-[acyl-carrier-protein] reductase (NADH) (n-C18:1) (EAR181x), EC 1.3.1.9
   H+ + Nicotinamide adenine dinucleotide - reduced + Trans-3-cis-11-vacceoyl-[acyl-carrier protein] => Nicotinamide adenine dinucleotide + Cis-octadec-11-enoyl-[acyl-carrier protein] (n-C18:1)  (cytoplasm)

42. Enoyl-[acyl-carrier-protein] reductase (NADPH) (n-C18:1) (EAR181y), EC 1.3.1.10
   H+ + Nicotinamide adenine dinucleotide phosphate - reduced + Trans-3-cis-11-vacceoyl-[acyl-carrier protein] => Nicotinamide adenine dinucleotide phosphate + Cis-octadec-11-enoyl-[acyl-carrier protein] (n-C18:1)  (cytoplasm)

43. 3-oxoacyl-[acyl-carrier-protein] reductase (n-C18:0) (3OAR180), EC 1.1.1.100
   3-Oxooctadecanoyl-[acyl-carrier protein] + H+ + Nicotinamide adenine dinucleotide phosphate - reduced => (R)-3-Hydroxyoctadecanoyl-[acyl-carrier protein] + Nicotinamide adenine dinucleotide phosphate  (cytoplasm)

44. 3-hydroxyacyl-[acyl-carrier-protein] dehydratase (n-C18:0) (3HAD180), EC 2.3.1.-, 4.2.1.-, 4.2.1.61
   (R)-3-Hydroxyoctadecanoyl-[acyl-carrier protein] => H2O + Trans-octadec-2-enoyl-[acyl-carrier protein]  (cytoplasm)

45. Enoyl-[acyl-carrier-protein] reductase (NADH) (n-C18:0) (EAR180x), EC 1.3.1.9
   H+ + Nicotinamide adenine dinucleotide - reduced + Trans-octadec-2-enoyl-[acyl-carrier protein] => Nicotinamide adenine dinucleotide + Octadecanoyl-ACP (n-C18:0ACP)  (cytoplasm)

46. Fatty-acid-CoA ligase (decanoate transport via vectoral Co-A coupling) (FACOAL100t2ppc)
   ATP [cytoplasm] + Coenzyme A [cytoplasm] + Decanoate (n-C10:0) [extracellular] + H+ [extracellular] => AMP [cytoplasm] + Decanoyl-CoA (n-C10:0CoA) [cytoplasm] + H+ [cytoplasm] + Diphosphate [cytoplasm]
   Genes: GLP15_2620-t26_1-p1 or GLP15_2964-t26_1-p1 or GLP15_4443-t26_1-p1

47. Fatty-acid-CoA ligase (hexadecenoate transport via vectoral Co-A coupling) (FACOAL161t2ppc)
   ATP [cytoplasm] + Coenzyme A [cytoplasm] + H+ [extracellular] + Hexadecenoate (n-C16:1) [extracellular] => AMP [cytoplasm] + H+ [cytoplasm] + Hexadecenoyl-CoA (n-C16:1CoA) [cytoplasm] + Diphosphate [cytoplasm]
   Genes: GLP15_2620-t26_1-p1 or GLP15_2964-t26_1-p1 or GLP15_4443-t26_1-p1

48. Fatty-acid-CoA ligase (octadecanoate transport via vectoral Co-A coupling) (FACOAL180t2ppc)
   ATP [cytoplasm] + Coenzyme A [cytoplasm] + H+ [extracellular] + Octadecanoate (n-C18:0) [extracellular] => AMP [cytoplasm] + H+ [cytoplasm] + Diphosphate [cytoplasm] + Stearoyl-CoA (n-C18:0CoA) [cytoplasm]
   Genes: GLP15_2620-t26_1-p1 or GLP15_2964-t26_1-p1 or GLP15_4443-t26_1-p1

49. Fatty-acid-CoA ligase (dodecanoate transport via vectoral Co-A coupling) (FACOAL120t2ppc)
   ATP [cytoplasm] + Coenzyme A [cytoplasm] + Dodecanoate (n-C12:0) [extracellular] + H+ [extracellular] => AMP [cytoplasm] + Dodecanoyl-CoA (n-C12:0CoA) [cytoplasm] + H+ [cytoplasm] + Diphosphate [cytoplasm]
   Genes: GLP15_2620-t26_1-p1 or GLP15_2964-t26_1-p1 or GLP15_4443-t26_1-p1

50. Fatty-acid-CoA ligase (octanoate transport via vectoral Co-A coupling) (FACOAL80t2ppc)
   ATP [cytoplasm] + Coenzyme A [cytoplasm] + H+ [extracellular] + Octanoate (n-C8:0) [extracellular] => AMP [cytoplasm] + H+ [cytoplasm] + Octanoyl-CoA (n-C8:0CoA) [cytoplasm] + Diphosphate [cytoplasm]
   Genes: GLP15_2620-t26_1-p1 or GLP15_2964-t26_1-p1 or GLP15_4443-t26_1-p1

51. Fatty-acid-CoA ligase (tetradecanoate transport via vectoral Co-A coupling) (FACOAL140t2ppc)
   ATP [cytoplasm] + Coenzyme A [cytoplasm] + H+ [extracellular] + Tetradecanoate (n-C14:0) [extracellular] => AMP [cytoplasm] + H+ [cytoplasm] + Diphosphate [cytoplasm] + Tetradecanoyl-CoA (n-C14:0CoA) [cytoplasm]
   Genes: GLP15_2620-t26_1-p1 or GLP15_2964-t26_1-p1 or GLP15_4443-t26_1-p1

52. Fatty-acid-CoA ligase (tetradecenoate transport via vectoral Co-A coupling) (FACOAL141t2ppc)
   ATP [cytoplasm] + Coenzyme A [cytoplasm] + H+ [extracellular] + Tetradecenoate (n-C14:1) [extracellular] => AMP [cytoplasm] + H+ [cytoplasm] + Diphosphate [cytoplasm] + Tetradecenoyl-CoA (n-C14:1CoA) [cytoplasm]
   Genes: GLP15_2620-t26_1-p1 or GLP15_2964-t26_1-p1 or GLP15_4443-t26_1-p1

53. Fatty-acid-CoA ligase (hexadecanoate transport via vectoral Co-A coupling) (FACOAL160t2ppc)
   ATP [cytoplasm] + Coenzyme A [cytoplasm] + H+ [extracellular] + Hexadecanoate (n-C16:0) [extracellular] => AMP [cytoplasm] + H+ [cytoplasm] + Palmitoyl-CoA (n-C16:0CoA) [cytoplasm] + Diphosphate [cytoplasm]
   Genes: GLP15_2620-t26_1-p1 or GLP15_2964-t26_1-p1 or GLP15_4443-t26_1-p1

54. Fatty-acid-CoA ligase (octadecenoate transport via vectoral Co-A coupling) (FACOAL181t2ppc)
   ATP [cytoplasm] + Coenzyme A [cytoplasm] + H+ [extracellular] + Octadecenoate (n-C18:1) [extracellular] => AMP [cytoplasm] + H+ [cytoplasm] + Octadecenoyl-CoA (n-C18:1CoA) [cytoplasm] + Diphosphate [cytoplasm]
   Genes: GLP15_2620-t26_1-p1 or GLP15_2964-t26_1-p1 or GLP15_4443-t26_1-p1

55. Fatty-acid-CoA ligase (hexanoate transport via vectoral Co-A coupling) (FACOAL60t2ppc)
   ATP [cytoplasm] + Coenzyme A [cytoplasm] + H+ [extracellular] + Hexanoate (n-C6:0) [extracellular] => AMP [cytoplasm] + H+ [cytoplasm] + Hexanoyl-CoA (n-C6:0CoA) [cytoplasm] + Diphosphate [cytoplasm]
   Genes: GLP15_2620-t26_1-p1 or GLP15_2964-t26_1-p1 or GLP15_4443-t26_1-p1

Genes: GLP15_2620-t26_1-p1, GLP15_2964-t26_1-p1, GLP15_4443-t26_1-p1, GLP15_3947-t26_1-p1, GLP15_1937-t26_1-p1, GLP15_730-t26_1-p1